Gut microbiome atlas model msp_0175: Terpenoid backbone biosynthesis
Organism: Lachnospiraceae bacterium TF01-11 / [Clostridium] sp. CAG:122 (metagenomic species pangenome msp_0175)
16 reactions.
The model file names no subsystems; reactions are grouped by the subsystem or pathway that their identifiers have in BiGG, VMH, KEGG or MetaCyc, so a group may be only a fragment of its pathway.

- 2 NAD + CoA + Mevalonic acid ⇌ 2 NADH + 2 H+ + HMG-CoA in the cytosol. (R)-Mevalonate:NAD+ oxidoreductase (CoA-acetylating) (EC 1.1.1.88), no gene assigned.
- ATP + 5-phosphomevalonate ⇌ ADP + 5-diphosphomevalonate in the cytosol. ATP:(R)-5-phosphomevalonate phosphotransferase (EC 2.7.4.2), no gene assigned.
- ATP + 5-diphosphomevalonate → ADP + Phosphate + CO2 + Isopentenyldiphosphate in the cytosol. ATP:(R)-5-diphosphomevalonate carboxy-lyase (dehydrating) (EC 4.1.1.33), no gene assigned.
- Isopentenyldiphosphate ⇌ DMAPP in the cytosol. Isopentenyl-diphosphate delta3-delta2-isomerase (EC 5.3.3.2), no gene assigned.
- Isopentenyldiphosphate + DMAPP → PPi + Geranyldiphosphate in the cytosol. Dimethylallyl-diphosphate:isopentenyl-diphosphate (EC 2.5.1.1, 2.5.1.10, 2.5.1.29), no gene assigned.
- Isopentenyldiphosphate + Geranyldiphosphate → PPi + Farnesyldiphosphate in the cytosol. Geranyl-diphosphate:isopentenyl-diphosphate geranyltrans-transferase (EC 2.5.1.1, 2.5.1.10, 2.5.1.29), no gene assigned.
- Isopentenyldiphosphate + Farnesyldiphosphate → PPi + Geranylgeranyl diphosphate in the cytosol. trans,trans-Farnesyl-diphosphate:isopentenyl-diphosphate (EC 2.5.1.29), no gene assigned.
- 3 Isopentenyldiphosphate + Farnesyldiphosphate → 3 PPi + all-trans-Hexaprenyl diphosphate in the cytosol. Hexaprenyl-pyrophosphate-synthase (EC 2.5.1.83), no gene assigned.
- 7 Isopentenyldiphosphate + trans,trans,cis-Geranylgeranyl diphosphate → 7 PPi + Bactoprenyl diphosphate in the cytosol. di-trans,poly-cis-Decaprenyl-diphosphate:isopentenyl-diphosphate (EC 2.5.1.31), no gene assigned.
- CTP + 2-C-methyl-D-erythritol4-phosphate ⇌ PPi + 4--cytidine5-diphospho-2-C-methyl-D-erythritol in the cytosol. CTP: 2-C-Methyl-D-erythritol 4-phosphate cytidylyltransferase (EC 2.7.7.60), no gene assigned.
- ATP + 4--cytidine5-diphospho-2-C-methyl-D-erythritol ⇌ ADP + 2-phospho-4--cytidine5-diphospho-2-C-methyl-D-erythritol in the cytosol. ATP: 4-(Cytidine 5'-diphospho)-2-C-methyl-D-erythritol (EC 2.7.1.148), no gene assigned.
- CMP + 2-C-methyl-D-erythritol2-4-cyclodiphosphate → 2-phospho-4--cytidine5-diphospho-2-C-methyl-D-erythritol in the cytosol. 2-Phospho-4-(cytidine 5'-diphospho)-2-C-methyl-D-erythritol (EC 4.6.1.12), no gene assigned.
- NADP + 2-C-methyl-D-erythritol4-phosphate ⇌ NADPH + H+ + 1-deoxy-D-xylulose5-phosphate in the cytosol. 1-Deoxy-D-xylulose-5-phosphate isomeroreductase (EC 1.1.1.267), no gene assigned.
- 2-C-methyl-D-erythritol2-4-cyclodiphosphate + 2 Reducedferredoxin ⇌ H2O + 1-Hydroxy-2-methyl-2-butenyl 4-diphosphate + 2 Oxidizedferredoxin in the cytosol. (E)-4-hydroxy-3-methylbut-2-en-1-yl-diphosphate:oxidized ferredoxinoxidoreductase (hydrating) (EC 1.17.7.1), no gene assigned.
- NADPH + H+ + 1-Hydroxy-2-methyl-2-butenyl 4-diphosphate → H2O + NADP + Isopentenyldiphosphate in the cytosol. isopentenyl-diphosphate:NAD(P)+ oxidoreductase (EC 1.17.1.2), no gene assigned.
- NADH + H+ + 1-Hydroxy-2-methyl-2-butenyl 4-diphosphate → H2O + NAD + DMAPP in the cytosol. 1-hydroxy-2-methyl-2-(E)-butenyl 4-diphosphate reductase (dmpp) (EC 1.17.1.2), no gene assigned.